One subsystem of Ectocarpus_Saccharina_orthofinder (natJimenez/eukaryo_methods), a genome-scale metabolic model of an organism or community that the file does not name: 4 reactions and 6 genes.

reaction | equation | compartment | EC | gene rule | PMID
phosphoribosylamine-glycine ligase | 5-phospho-β-D-ribosylamine + ATP + glycine -> H+ + ADP + phosphate + N1-(5-phospho-β-D-ribosyl)glycinamide | cytosol | - | CBN77941.1 | -
phosphoribosylformylglycinamide cyclo-ligase | ATP + 2-(formamido)-N1-(5-phospho-β-D-ribosyl)acetamidine -> H+ + ADP + phosphate + 5-amino-1-(5-phospho-β-D-ribosyl)imidazole | cytosol | - | CBN77941.1 | -
phosphoribosylformylglycinamide synthetase | ATP + N2-formyl-N1-(5-phospho-β-D-ribosyl)glycinamide + L-glutamine + H2O -> ADP + phosphate + 2-(formamido)-N1-(5-phospho-β-D-ribosyl)acetamidine + H+ + L-glutamate | cytosol | - | CBN75951.1 | -
amidophosphoribosyltransferase | 5-phospho-β-D-ribosylamine + diphosphate + L-glutamate <-> 5-phospho-α-D-ribose 1-diphosphate + L-glutamine + H2O | cytosol | - | (CBJ49031.1) or (CBN76973.1) or (CBN78695.1 and CBN78704.1) | -

Genes: CBN77941.1, CBN75951.1, CBJ49031.1, CBN76973.1, CBN78695.1, CBN78704.1

Subsystem: superpathway of 5-aminoimidazole ribonucleotide biosynthesis